Lipoic acid metabolism - Promicromonospora sp. MS192
KEGG pathway proz00785
Organism: Promicromonospora sp. MS192 (Prokaryotes > Bacteria > Actinomycetota > Promicromonospora)
The steps and any description are KEGG's general ones. This genome's genes are matched to them by orthology.
Only part of this genome's gene assignments is listed here.
Class: Metabolism > Metabolism of cofactors and vitamins

Pyruvate oxidation, pyruvate => acetyl-CoA (module M00307, complete in this genome):
Step 1: Pyruvate + Thiamin diphosphate => 2-(alpha-Hydroxyethyl)thiamine diphosphate. Pyruvate + Thiamin diphosphate <=> 2-(alpha-Hydroxyethyl)thiamine diphosphate + CO2 (R00014, EC 1.2.4.1). Catalysed by pyruvate dehydrogenase E1 component: aceE (ACO229_02500).
Step 2: 2-(alpha-Hydroxyethyl)thiamine diphosphate + Enzyme N6-(lipoyl)lysine <=> [Dihydrolipoyllysine-residue acetyltransferase] S-acetyldihydrolipoyllysine + Thiamin diphosphate (R03270, EC 1.2.4.1). Catalysed by pyruvate dehydrogenase E1 component: aceE.
Step 3: [Dihydrolipoyllysine-residue acetyltransferase] S-acetyldihydrolipoyllysine => Acetyl-CoA + Enzyme N6-(dihydrolipoyl)lysine. Acetyl-CoA + Enzyme N6-(dihydrolipoyl)lysine <=> CoA + [Dihydrolipoyllysine-residue acetyltransferase] S-acetyldihydrolipoyllysine (R02569, EC 2.3.1.12). Catalysed by pyruvate dehydrogenase E2 component (dihydrolipoyllysine-residue acetyltransferase): sucB (ACO229_03340).
* Alternative to steps 1-3: Pyruvate => Acetyl-CoA. Pyruvate + CoA + NAD+ <=> Acetyl-CoA + CO2 + NADH + H+ (R00209, EC 1.2.1.104). Catalysed by pyruvate dehydrogenase E1 component: aceE; dihydrolipoyl dehydrogenase: lpdA (ACO229_00445), lpdA (ACO229_03345); pyruvate dehydrogenase E2 component (dihydrolipoyllysine-residue acetyltransferase): sucB.
Step 4: Enzyme N6-(dihydrolipoyl)lysine <=> Enzyme N6-(lipoyl)lysine. Enzyme N6-(dihydrolipoyl)lysine + NAD+ <=> Enzyme N6-(lipoyl)lysine + NADH + H+ (R07618, EC 1.8.1.4). Catalysed by dihydrolipoyl dehydrogenase: lpdA.

Lipoic acid biosynthesis, plants and bacteria, octanoyl-ACP => dihydrolipoyl-E2/H (module M00881, complete in this genome):
Step 1: Octanoyl-[acp] => [Lipoyl-carrier protein E2]-N6-octanoyl-L-lysine. Octanoyl-[acp] + Lipoyl-carrier protein E2 <=> [Lipoyl-carrier protein E2]-N6-octanoyl-L-lysine + Acyl-carrier protein (R12427, EC 2.3.1.181). Catalysed by lipoyl(octanoyl) transferase: lipB (ACO229_03315).
Step 2: [Lipoyl-carrier protein E2]-N6-octanoyl-L-lysine => Enzyme N6-(dihydrolipoyl)lysine. [Lipoyl-carrier protein E2]-N6-octanoyl-L-lysine + [Fe-S] cluster scaffold protein carrying a [4Fe-4S]2+ cluster + 2 S-Adenosyl-L-methionine + 2 Reduced [2Fe-2S] ferredoxin + 8 H+ <=> Enzyme N6-(dihydrolipoyl)lysine + [Fe-S] cluster scaffold protein + 2 Hydrogen sulfide + 4 Fe2+ + 2 L-Methionine + 2 5'-Deoxyadenosine + 2 Oxidized [2Fe-2S] ferredoxin (R12423, EC 2.8.1.8). Catalysed by lipoyl synthase: lipA (ACO229_03310).
Step 3: From the substrate of step 1: Octanoyl-[acp] => [Glycine cleavage system H]-N6-octanoyl-L-lysine. Octanoyl-[acp] + Glycine cleavage system H <=> [Glycine cleavage system H]-N6-octanoyl-L-lysine + Acyl-carrier protein (R12428, EC 2.3.1.181). Catalysed by lipoyl(octanoyl) transferase: lipB.
Step 4: [Glycine cleavage system H]-N6-octanoyl-L-lysine => Dihydrolipoylprotein. [Glycine cleavage system H]-N6-octanoyl-L-lysine + [Fe-S] cluster scaffold protein carrying a [4Fe-4S]2+ cluster + 2 S-Adenosyl-L-methionine + 2 Reduced [2Fe-2S] ferredoxin + 8 H+ <=> Dihydrolipoylprotein + [Fe-S] cluster scaffold protein + 2 Hydrogen sulfide + 4 Fe2+ + 2 L-Methionine + 2 5'-Deoxyadenosine + 2 Oxidized [2Fe-2S] ferredoxin (R12424, EC 2.8.1.8). Catalysed by lipoyl synthase: lipA.

Glycine cleavage system (module M00621, partly present):
Step 1: Glycine + Lipoylprotein => [Protein]-S8-aminomethyldihydrolipoyllysine + CO2. Reaction R03425.
Step 2: [Protein]-S8-aminomethyldihydrolipoyllysine + Tetrahydrofolate <=> Dihydrolipoylprotein + 5,10-Methylenetetrahydrofolate + Ammonia (R04125, EC 2.1.2.10). Catalysed by glycine cleavage system T protein (aminomethyltransferase): gcvT (ACO229_21645).
Step 3: Dihydrolipoylprotein <=> Lipoylprotein. Dihydrolipoylprotein + NAD+ <=> Lipoylprotein + NADH + H+ (R03815, EC 1.8.1.4). Catalysed by dihydrolipoyl dehydrogenase: lpdA.
Step 4: From the substrate of step 2: Glycine + Tetrahydrofolate => Ammonia + 5,10-Methylenetetrahydrofolate. Glycine + Tetrahydrofolate + NAD+ <=> 5,10-Methylenetetrahydrofolate + Ammonia + CO2 + NADH + H+ (R01221, EC 1.4.1.27). Catalysed by dihydrolipoyl dehydrogenase: lpdA; glycine cleavage system T protein (aminomethyltransferase): gcvT; glycine cleavage system H protein: gcvH (ACO229_21640).

Further reactions:
* 2-Oxoglutarate + Thiamin diphosphate => 3-Carboxy-1-hydroxypropyl-ThPP. 2-Oxoglutarate + Thiamin diphosphate <=> 3-Carboxy-1-hydroxypropyl-ThPP + CO2 (R00621, EC 1.2.4.2). Catalysed by multifunctional 2-oxoglutarate metabolism enzyme: ACO229_16870.
* 3-Carboxy-1-hydroxypropyl-ThPP + Enzyme N6-(lipoyl)lysine <=> [Dihydrolipoyllysine-residue succinyltransferase] S-succinyldihydrolipoyllysine + Thiamin diphosphate (R03316, EC 1.2.4.2). Catalysed by multifunctional 2-oxoglutarate metabolism enzyme: ACO229_16870.
* Links Thiamin diphosphate + 3-Methyl-2-oxobutanoic acid and 2-Methyl-1-hydroxypropyl-ThPP. 3-Methyl-2-oxobutanoic acid + Thiamin diphosphate <=> 2-Methyl-1-hydroxypropyl-ThPP + CO2 (R07599, EC 1.2.4.4). Catalysed by 2-oxoisovalerate dehydrogenase E1 component subunit alpha: pdhA (ACO229_12570), pdhA (ACO229_22675); 2-oxoisovalerate dehydrogenase E1 component subunit beta: ACO229_22680.
* Links 2-Methyl-1-hydroxypropyl-ThPP + Enzyme N6-(lipoyl)lysine and Thiamin diphosphate + [Dihydrolipoyllysine-residue (2-methylpropanoyl)transferase] S-(2-methylpropanoyl)dihydrolipoyllysine. 2-Methyl-1-hydroxypropyl-ThPP + Enzyme N6-(lipoyl)lysine <=> [Dihydrolipoyllysine-residue (2-methylpropanoyl)transferase] S-(2-methylpropanoyl)dihydrolipoyllysine + Thiamin diphosphate (R07600, EC 1.2.4.4). Catalysed by 2-oxoisovalerate dehydrogenase E1 component subunit alpha: pdhA; 2-oxoisovalerate dehydrogenase E1 component subunit beta: ACO229_22680.
* Links Thiamin diphosphate + 4-Methyl-2-oxopentanoate and 3-Methyl-1-hydroxybutyl-ThPP. 4-Methyl-2-oxopentanoate + Thiamin diphosphate <=> 3-Methyl-1-hydroxybutyl-ThPP + CO2 (R07601, EC 1.2.4.4). Catalysed by 2-oxoisovalerate dehydrogenase E1 component subunit alpha: pdhA; 2-oxoisovalerate dehydrogenase E1 component subunit beta: ACO229_22680.
* Links 3-Methyl-1-hydroxybutyl-ThPP + Enzyme N6-(lipoyl)lysine and Thiamin diphosphate + [Dihydrolipoyllysine-residue (2-methylpropanoyl)transferase] S-(3-methylbutanoyl)dihydrolipoyllysine. 3-Methyl-1-hydroxybutyl-ThPP + Enzyme N6-(lipoyl)lysine <=> [Dihydrolipoyllysine-residue (2-methylpropanoyl)transferase] S-(3-methylbutanoyl)dihydrolipoyllysine + Thiamin diphosphate (R07602, EC 1.2.4.4). Catalysed by 2-oxoisovalerate dehydrogenase E1 component subunit alpha: pdhA; 2-oxoisovalerate dehydrogenase E1 component subunit beta: ACO229_22680.
* Links Thiamin diphosphate + (S)-3-Methyl-2-oxopentanoic acid and 2-Methyl-1-hydroxybutyl-ThPP. (S)-3-Methyl-2-oxopentanoic acid + Thiamin diphosphate <=> 2-Methyl-1-hydroxybutyl-ThPP + CO2 (R07603, EC 1.2.4.4). Catalysed by 2-oxoisovalerate dehydrogenase E1 component subunit alpha: pdhA; 2-oxoisovalerate dehydrogenase E1 component subunit beta: ACO229_22680.
* Links 2-Methyl-1-hydroxybutyl-ThPP + Enzyme N6-(lipoyl)lysine and Thiamin diphosphate + [Dihydrolipoyllysine-residue (2-methylpropanoyl)transferase] S-(2-methylbutanoyl)dihydrolipoyllysine. 2-Methyl-1-hydroxybutyl-ThPP + Enzyme N6-(lipoyl)lysine <=> [Dihydrolipoyllysine-residue (2-methylpropanoyl)transferase] S-(2-methylbutanoyl)dihydrolipoyllysine + Thiamin diphosphate (R07604, EC 1.2.4.4). Catalysed by 2-oxoisovalerate dehydrogenase E1 component subunit alpha: pdhA; 2-oxoisovalerate dehydrogenase E1 component subunit beta: ACO229_22680.
* [Dihydrolipoyllysine-residue succinyltransferase] S-succinyldihydrolipoyllysine => Succinyl-CoA + Enzyme N6-(dihydrolipoyl)lysine. Succinyl-CoA + Enzyme N6-(dihydrolipoyl)lysine <=> CoA + [Dihydrolipoyllysine-residue succinyltransferase] S-succinyldihydrolipoyllysine (R02570, EC 2.3.1.61). Catalysed by multifunctional 2-oxoglutarate metabolism enzyme: ACO229_16870.

Modules complete in this genome:
* Pyruvate oxidation, pyruvate => acetyl-CoA (M00307)
* Lipoic acid biosynthesis, plants and bacteria, octanoyl-ACP => dihydrolipoyl-E2/H (M00881)
